Amino sugar and nucleotide sugar metabolism in an organism or community that the file does not name
Subsystem of bin2.mdl (vicru93/Community-scale-metabolic-modelling-in-AD), a genome-scale metabolic model of an organism or community that the file does not name. It holds 6 reactions and 5 genes.
The model file names no subsystems; reactions are grouped by the subsystem or pathway that their identifiers have in BiGG, VMH, KEGG or MetaCyc, so a group may be only a fragment of its pathway.

1. Acetyl-CoA:D-glucosamine-1-phosphate N-acetyltransferase (rxn03638_c0), EC 2.3.1.157
   Acetyl-CoA + D-Glucosamine1-phosphate -> CoA + H+ + N-Acetyl-D-glucosamine1-phosphate  (cytosol)
   Genes: bin2_SPAdes_re-assembly_contigs.fa_assembly.RAST.CDS.1662
   Rhea 13728; KEGG R05332; MetaNetX MNXR109490, MNXR138455

2. UTP:N-acetyl-alpha-D-glucosamine-1-phosphate uridylyltransferase (rxn00293_c0), EC 2.7.7.23
   UTP + N-Acetyl-D-glucosamine1-phosphate -> PPi + UDP-N-acetylglucosamine  (cytosol)
   Genes: bin2_SPAdes_re-assembly_contigs.fa_assembly.RAST.CDS.1662
   Rhea 13510, 13512; KEGG R00416; MetaNetX MNXR106519, MNXR138899

3. UDP-N-acetyl-D-glucosamine 2-epimerase (rxn00292_c0), EC 5.1.3.14, 3.2.1.183
   H2O + UDP-N-acetylglucosamine -> UDP + N-Acetyl-D-mannosamine  (cytosol)
   Genes: bin2_SPAdes_re-assembly_contigs.fa_assembly.RAST.CDS.2383 and bin2_SPAdes_re-assembly_contigs.fa_assembly.RAST.CDS.2383_mRNA
   Rhea 30686; KEGG R00414; MetaNetX MNXR105025

4. UDP-N-acetyl-D-glucosamine 2-epimerase (rxn00297_c0), EC 5.1.3.14
   UDP-N-acetylglucosamine <-> UDP-N-acetyl-D-mannosamine  (cytosol)
   Genes: bin2_SPAdes_re-assembly_contigs.fa_assembly.RAST.CDS.2383 and bin2_SPAdes_re-assembly_contigs.fa_assembly.RAST.CDS.2383_mRNA
   Rhea 17216; KEGG R00420; MetaNetX MNXR141025, MNXR105024

5. UDP-N-acetyl-D-glucosamine 4-epimerase (rxn00295_c0), EC 5.1.3.2, 5.1.3.7
   UDP-N-acetylglucosamine -> UDP-N-acetyl-D-galactosamine  (cytosol)
   KEGG R00418; MetaNetX MNXR105027

6. D-Glucosamine 1-phosphate 1,6-phosphomutase (rxn01485_c0), EC 5.4.2.10
   D-Glucosamine1-phosphate <-> D-Glucosamine phosphate  (cytosol)
   Genes: bin2_SPAdes_re-assembly_contigs.fa_assembly.RAST.CDS.1661_mRNA and bin2_SPAdes_re-assembly_contigs.fa_assembly.RAST.CDS.1661
   Rhea 23427; KEGG R02060; MetaNetX MNXR102526

Genes: bin2_SPAdes_re-assembly_contigs.fa_assembly.RAST.CDS.2383, bin2_SPAdes_re-assembly_contigs.fa_assembly.RAST.CDS.2383_mRNA, bin2_SPAdes_re-assembly_contigs.fa_assembly.RAST.CDS.1662, bin2_SPAdes_re-assembly_contigs.fa_assembly.RAST.CDS.1661_mRNA, bin2_SPAdes_re-assembly_contigs.fa_assembly.RAST.CDS.1661